MetaDraft reactions usr-iNJ661 in Lactiplantibacillus plantarum WCFS1
Subsystem of MD2 (SystemsBioinformatics/pub-data), a genome-scale metabolic model of Lactiplantibacillus plantarum WCFS1. It holds 22 reactions and 13 genes.

- CAMP + H2O => AMP + H+ in the cytosol. 3',5'-cyclic-nucleotide phosphodiesterase (EC 3.1.4.17, 3.1.4.53), encoded by lp_3251.
- Meso-2,6-Diaminoheptanedioate + ATP + UDP-N-glycolylmuramoyl-L-alanyl-D-glutamate => ADP + H+ + Phosphate + UDP-N-glycolylmuramoyl-L-alanyl-D-gamma-glutamyl-meso-2,6-diaminopimelate in the cytosol. UGAGDS, encoded by lp_0977.
- Glycolate + O2 => Glyoxylate + Hydrogen peroxide in the cytosol. Glycolate oxidase (EC 1.1.3.15), encoded by lp_0291.
- Glycolate + Menaquinone 8 => Glyoxylate + Menaquinol 8 in the cytosol. Glycolate oxidase, encoded by lp_0291.
- 2-Demethylmenaquinone 8 + Glycolate => 2-Demethylmenaquinol 8 + Glyoxylate in the cytosol. Glycolate oxidase, encoded by lp_0291.
- DTDP-L-rhamnose + Undecaprenyl diphospho N-acetyl-glucosamine => DTDP + H+ + Rhamanosyl-N-acetylglucosamyl-undecaprenyl diphosphate in the cytosol. Rhamnosyltransferase (LPS O16 antigen biosynthesis), encoded by lp_1215.
- Ornithine [extracellular space] <=> Ornithine [cytosol]. Ornithine transport via diffusion, encoded by lp_3278.
- H+ [extracellular space] + L-Threonine [extracellular space] <=> H+ [cytosol] + L-Threonine [cytosol]. L threonine reversible transport via proton symport, encoded by lp_0068.
- H2O + Inosine => Hypoxanthine + D-Ribose in the cytosol. Inosine hydrolase (EC 3.2.2.1, 3.2.2.2, 3.2.2.8), encoded by lp_2825.
- Dithiothreitol + Selenocysteine => L-Alanine + Oxidized dithiothreitol + H+ + Selenide in the cytosol. Selenocysteine lyase, encoded by lp_1470.
- Glycolate + Ubiquinone-8 => Glyoxylate + Ubiquinol-8 in the cytosol. Glycolate oxidase, encoded by lp_0291.
- 3',5'-Cyclic GMP + H2O => GMP + H+ in the cytosol. 3',5'-cyclic-nucleotide phosphodiesterase (EC 3.1.4.17, 3.1.4.35), encoded by lp_3251.
- Meso-2,6-Diaminoheptanedioate + ATP + UDP-N-acetylmuramoyl-L-alanyl-D-glutamate => ADP + H+ + Phosphate + UDP-N-acetylmuramoyl-L-alanyl-D-gamma-glutamyl-meso-2,6-diaminopimelate in the cytosol. UDP-N-acetylmuramoyl-L-alanyl-D-glutamyl-meso-2,6-diaminopimelate synthetase (EC 6.3.2.13), encoded by lp_0977.
- H+ [extracellular space] + Pyruvate [extracellular space] <=> H+ [cytosol] + Pyruvate [cytosol]. Pyruvate transport in via proton symport, encoded by lp_2514.
- H+ + Pyruvate => Acetaldehyde + CO2 in the cytosol. Pyruvate decarboxylase (EC 4.1.1.1), encoded by lp_3054.
- L-Arginine [extracellular space] <=> L-Arginine [cytosol]. ARGtiDF, encoded by lp_3278.
- H2O + D-Mannose 6-phosphate => D-Mannose + Phosphate in the cytosol. Mannose 6-phosphate phosphatase, encoded by lp_2235.
- L-Lysine [extracellular space] <=> L-Lysine [cytosol]. LYStiDF, encoded by lp_3278.
- H+ [extracellular space] + L-Lactate [cytosol] => H+ [cytosol] + L-Lactate [extracellular space]. L LACt3, encoded by lp_3082.
- H+ [extracellular space] + L-Lactate [extracellular space] <=> H+ [cytosol] + L-Lactate [cytosol]. L lactate reversible transport via proton symport, encoded by lp_2514.
- L-Lactate + Menaquinone 8 => Menaquinol 8 + Pyruvate in the cytosol. L-Lactate dehydrogenase (menaquinone) (EC 1.1.2.3), encoded by lp_3586.
- L-Lactate + Ubiquinone-8 => Pyruvate + Ubiquinol-8 in the cytosol. L-Lactate dehydrogenase (ubiquinone) (EC 1.1.2.3), encoded by lp_3586.

Genes: lp_3251, lp_3054, lp_0977, lp_0291, lp_1215, lp_3278, lp_0068, lp_2825, lp_3082, lp_1470, lp_2514, lp_2235, lp_3586